Cardiolipin Biosynthesis CL(14:1(9Z)/16:1(11Z)/18:1(11Z)/22:0) (PW011146)

Organism: Saccharomyces cerevisiae S288C
Source: YMDB

Reactions of these enzymes among the pathway's metabolites
1. PA(14:1(9Z)/16:1(11Z)) + Hydrogen Ion + Cytidine triphosphate => Pyrophosphate + CDP-DG(14:1(9Z)/16:1(11Z)); enzyme: Phosphatidate cytidylyltransferase (CDS1), Phosphatidate cytidylyltransferase, mitochondrial (TAM41)
2. CDP-DG(14:1(9Z)/16:1(11Z)) + Glycerol 3-phosphate => PGP(14:1(9Z)/16:1(11Z)) + Hydrogen Ion + Cytidine monophosphate; enzyme: CDP-diacylglycerol--glycerol-3-phosphate 3-phosphatidyltransferase (PGS1)
3. PGP(14:1(9Z)/16:1(11Z)) + Water => Phosphate + PG(14:1(9Z)/16:1(11Z)); enzyme: Phosphatidylglycerophosphatase GEP4, mitochondrial (GEP4)
4. PG(14:1(9Z)/16:1(11Z)) + CDP-DG(18:1(11Z)/22:0) => Cytidine monophosphate + Hydrogen Ion + CL(14:1(9Z)/16:1(11Z)/18:1(11Z)/22:0); enzyme: Cardiolipin synthase (CRD1)
5. CL(14:1(9Z)/16:1(11Z)/18:1(11Z)/22:0) => 1-MLCL(0:0/16:0/16:0/16:0); enzyme: Cld1p (N1P9W4)
6. 2-MLCL(16:0/16:0/16:0/0:0) => CL(14:1(9Z)/16:1(11Z)/18:1(11Z)/22:0); enzyme: Taz1p (N1NWI7)

Proteins
Probable 1-acyl-sn-glycerol-3-phosphate acyltransferase (SLC1, YDL052C, P33333); Glycerol-3-phosphate O-acyltransferase 1 (GPT1, YBL011W, P32784); Glycerol-3-phosphate O-acyltransferase 2 (GPT2, YKR067W, P36148); Lysophospholipid acyltransferase (ALE1, YOR175C, Q08548); CDP-diacylglycerol--glycerol-3-phosphate 3-phosphatidyltransferase (PGS1, YCL004W, P25578); Phosphatidate cytidylyltransferase (CDS1, YBR029C, P38221); Cardiolipin synthase (CRD1, YDL142C, Q07560); Lipase 5 (TGL5, YOR081C, Q12043); Lipase 4 (TGL4, YKR089C, P36165); Phosphatidylglycerophosphatase GEP4, mitochondrial (GEP4, YHR100C, P38812); Taz1p (N1NWI7); Cld1p (N1P9W4); Mitochondrial distribution and morphology protein 35 (MDM35, YKL053C-A, O60200); Mitochondrial distribution and morphology protein 10 (MDM10, YAL010C, P18409); Maintenance of mitochondrial morphology protein 1 (MMM1, YLL006W, P41800); Mitochondrial distribution and morphology protein 34 (MDM34, YGL219C, P53083); Phosphatidate cytidylyltransferase, mitochondrial (TAM41, YGR046W, P53230); Protein UPS1, mitochondrial (UPS1, YLR193C, Q05776); Lysophosphatidic acid:oleoyl-CoA acyltransferase 1 (LOA1, YPR139C, Q06508); Mitochondrial distribution and morphology protein 12 (MDM12, YOL009C, Q92328)

Metabolites
Coenzyme A; Glycerol 3-phosphate; Pyrophosphate; LPA(16:0/0:0); Cytidine triphosphate; Palmityl-CoA; Dihydroxyacetone phosphate; Cytidine monophosphate; NADPH; NADP; hexadec-2-enoyl-CoA; palmitoyl-CoA; hydron; water; phosphate; PA(16:0/16:1(9Z)); CL(14:1(9Z)/16:1(11Z)/18:1(11Z)/22:0); 1-MLCL(0:0/16:0/16:0/16:0); 2-MLCL(16:0/16:0/16:0/0:0); CDP-DG(14:1(9Z)/16:1(11Z)); CDP-DG(18:1(11Z)/22:0); PA(14:1(9Z)/16:1(11Z)); PGP(14:1(9Z)/16:1(11Z)); PG(14:1(9Z)/16:1(11Z)); Glycerone phosphate